One subsystem of Phycisphaera-mikurensis (paromita98/RECONSTRUCTION-OF-GENOME-SCALE-METABOLIC-MODEL), a genome-scale metabolic model of Phycisphaera mikurensis: 23 reactions and 3 genes.

reaction | equation | compartment | EC | gene rule | PMID
2,5-dioxopentanoate:NADP+ 5-oxidoreductase | H2O + NADP + 2,5-Dioxopentanoate <-> 2 H+ + 2-Oxoglutarate + NADPH | cytosol | 1.2.1.26 | NC_017080_1_1053940_1055418 or NC_017080_1_3040676_3042100 | -
Acetaldehyde:NAD+ oxidoreductase | H2O + NAD + Acetaldehyde -> 2 H+ + NADH + Acetate | cytosol | 1.2.1.3, 1.1.1.70 | NC_017080_1_3040676_3042100 | -
3-aminopropanal:NAD+ oxidoreductase | 2 H+ + NADH + beta-Alanine <-> H2O + NAD + 3-Aminopropanal | cytosol | 1.2.1.3, 1.1.1.70 | NC_017080_1_3040676_3042100 | -
D-Glyceraldehyde:NAD+ oxidoreductase | H2O + NAD + D-Glyceraldehyde -> 2 H+ + NADH + Glycerate | cytosol | 1.2.1.3, 1.1.1.70 | NC_017080_1_3040676_3042100 | -
4-Aminobutyraldehyde:NAD+ oxidoreductase | H2O + NADP + 4-Aminobutanal -> 2 H+ + NADPH + GABA | cytosol | 1.2.1.3, 1.1.1.70 | NC_017080_1_3040676_3042100 | -
4-aminobutanal:NAD+ 1-oxidoreductase | H2O + NAD + 4-Aminobutanal -> 2 H+ + NADH + GABA | cytosol | 1.2.1.3, 1.1.1.70 | NC_017080_1_3040676_3042100 | -
Indole-3-acetaldehyde:NAD+ oxidoreductase | H2O + NAD + Indoleacetaldehyde <-> 2 H+ + NADH + Indoleacetate | cytosol | 1.2.1.3, 1.1.1.70 | NC_017080_1_3040676_3042100 | -
2-Propyn-1-al:NAD+ oxidoreductase | H2O + NAD + 2-Propyn-1-al <-> 2 H+ + NADH + Propynoate | cytosol | 1.2.1.3, 1.1.1.70 | NC_017080_1_3040676_3042100 | -
D-Glucuronolactone:NAD+ oxidoreductase | 2 H2O + NAD + Glucurone -> 3 H+ + NADH + D-Glucarate | cytosol | 1.2.1.3, 1.1.1.70 | NC_017080_1_3040676_3042100 | -
4-Trimethylammoniobutanal:NAD+ 1-oxidoreductase | H2O + NAD + 4-Trimethylammoniobutanal <-> 2 H+ + NADH + gamma-butyrobetaine | cytosol | 1.2.1.47 | NC_017080_1_3040676_3042103 | -
3,4-Dihydroxyphenylacetaldehyde:NAD+ oxidoreductase | H2O + NAD + Protocatechuatealdehyde <-> 2 H+ + NADH + Homoprotocatechuate | cytosol | 1.2.1.3, 1.1.1.70 | NC_017080_1_3040676_3042100 | -
(S)-Methylmalonate semialdehyde:NAD+ oxidoreductase | H2O + NAD + 3-Oxo-2-methylpropanoate <-> 2 H+ + NADH + Methylmalonate | cytosol | 1.2.1.3, 1.1.1.70 | NC_017080_1_3040676_3042100 | -
Imidazole acetaldehyde:NAD+ oxidoreductase | H2O + NAD + Imidazole acetaldehyde <-> 2 H+ + NADH + 4-Imidazoleacetate | cytosol | 1.2.1.3, 1.1.1.70 | NC_017080_1_3040676_3042100 | -
3alpha,7alpha-Dihydroxy-5beta-cholestan-26-al:NAD+ oxidoreductase | H2O + NAD + 3alpha,7alpha-Dihydroxy-5beta-cholestan-26-al <-> 2 H+ + NADH + 3alpha,7alpha-Dihydroxy-5beta-cholestanate | cytosol | 1.2.1.3, 1.1.1.70 | NC_017080_1_3040676_3042100 | -
3,4-Dihydroxymandelaldehyde:NAD+ oxidoreductase | H2O + NAD + 3,4-Dihydroxymandelaldehyde <-> 2 H+ + NADH + Dihydroxymandelic acid | cytosol | 1.2.1.3, 1.1.1.70 | NC_017080_1_3040676_3042100 | -
3-Methoxy-4-hydroxyphenylglycolaldehyde:NAD+ oxidoreductase | H2O + NAD + 3-Methoxy-4-hydroxyphenylglycolaldehyde <-> 2 H+ + NADH + Vanillylmandelic acid | cytosol | 1.2.1.3, 1.1.1.70 | NC_017080_1_3040676_3042100 | -
5-Hydroxyindoleacetaldehyde:NAD+ oxidoreductase | H2O + NAD + 5-Hydroxyindoleacetaldehyde <-> 2 H+ + NADH + 5-Hydroxyindoleacetate | cytosol | 1.2.1.3, 1.1.1.70 | NC_017080_1_3040676_3042100 | -
N4-Acetylaminobutanal:NAD+ oxidoreductase | H2O + NAD + N4-Acetylaminobutanal <-> 2 H+ + NADH + 4-Acetamidobutanoate | cytosol | 1.2.1.3, 1.1.1.70 | NC_017080_1_3040676_3042100 | -
Chloroacetaldehyde:NAD+ oxidoreductase | H2O + NAD + 2-Chloroethanal <-> 2 H+ + NADH + Chloroacetic acid | cytosol | 1.2.1.3, 1.1.1.70 | NC_017080_1_3040676_3042100 | -
Aldehyde:NAD+ oxidoreductase | H2O + NAD + Perillaldehyde <-> 2 H+ + NADH + Perillic acid | cytosol | 1.2.1.3, 1.1.1.70 | NC_017080_1_3040676_3042100 | -
1-octanal dehydrogenase (NAD+) | H2O + NAD + octanal <-> 2 H+ + NADH + octanoate | cytosol | 1.2.1.3, 1.1.1.70 | NC_017080_1_3040676_3042100 | -
fatty aldehyde dehydrogenase | H2O + NAD + 1-Octanal <-> 2 H+ + NADH + octanoate | cytosol | 1.2.1.3, 1.1.1.70 | NC_017080_1_3040676_3042100 | -
3-Butyn-1-al:NAD+ oxidoreductase | H2O + NAD + 3-Butyn-1-al <-> 2 H+ + NADH + 3-Butynoate | cytosol | 1.2.1.3, 1.1.1.70 | NC_017080_1_3040676_3042100 | -

Subsystem: limonene degradation IV (anaerobic)